One subsystem of AGORA2 Streptococcus agalactiae GB00922, a genome-scale metabolic model of Streptococcus agalactiae GB00922, version 2.01: 3 reactions and 1 gene.

- 3-Hydroxy-OPC4-CoA + NAD+ <-> 3-Oxo-OPC4-CoA + H+ + NADH in the cytosol. 3-Hydroxy-OPC4-CoA :NAD+ Oxidoreductase, encoded by SAG0359_RS114250.
- 3-Hydroxy-OPC6-CoA + NAD+ <-> 3-Oxo-OPC6-CoA + H+ + NADH in the cytosol. 3-Hydroxy-OPC6-CoA:NAD+ Oxidoreductase, encoded by SAG0359_RS114250.
- 3-Hydroxy-OPC8-CoA + NAD+ <-> 3-Oxo-OPC8-CoA + H+ + NADH in the cytosol. 3-Hydroxy-OPC8-CoA:NAD+ Oxidoreductase, encoded by SAG0359_RS114250.

Subsystem: Fatty acid biosynthesis